AGORA 1.03 Shigella dysenteriae Sd197: Citric acid cycle
Organism: Shigella dysenteriae Sd197
25 reactions and 41 genes.

reaction | equation | compartment | EC | gene rule | PMID
ACONT: Aconitase | Citrate <=> Isocitrate | cytosol | 4.2.1.3 | 300267.13.peg.1599 or 300267.13.peg.27 | -
ACONTb: aconitase (half-reaction B, Isocitrate hydro-lyase) | cis-Aconitate + H2O <=> Isocitrate | cytosol | 4.2.1.3 | g.231.peg.1314 or (g.231.peg.82 and g.231.peg.1314) | -
ICDHy: Isocitrate Dehydrogenase (NADP) | Isocitrate + NADP+ => 2-Oxoglutarate + CO2 + NADPH | cytosol | - | 300267.13.peg.2429 | -
r0163c: 2-oxoglutarate dehydrogenase | 2-Oxoglutarate + H+ + Thiamine diphosphate => 3-Carboxy-1-hydroxypropyl-ThPP + CO2 | cytosol | - | g.231.peg.5174 | -
3CARLPDH: 3-Carboxy-1-hydroxypropyl-ThPP:lipoamide | 3-Carboxy-1-hydroxypropyl-ThPP + lipoamide <=> S-Succinyldihydrolipoamide + Thiamine diphosphate | cytosol | - | g.231.peg.5174 | -
ICL: Isocitrate lyase | Isocitrate => glyoxylate + Succinate | cytosol | 4.1.3.1 | 300267.13.peg.5109 or 300267.13.peg.5110 or 300267.13.peg.5111 or 300267.13.peg.5112 | -
SUCD1: succinate dehydrogenase | FAD + Succinate <=> FADH2 + Fumarate | cytosol | 1.3.5.1 | g.231.peg.5103 or g.231.peg.5679 or ((g.231.peg.4201 or g.231.peg.5325) and unknown gene and (g.231.peg.4115 or g.231.peg.5698)) or g.231.peg.4818 or g.231.peg.4936 | -
FRD2: fumarate reductase | Fumarate + Menaquinol 8 => Menaquinone 8 + Succinate | cytosol | - | (300267.13.peg.5191 and 300267.13.peg.5192 and 300267.13.peg.5193 and 300267.13.peg.5194) or (300267.13.peg.770 and 300267.13.peg.771 and 300267.13.peg.772 and 300267.13.peg.773) | -
MDH3: Malate dehydrogenase (menaquinone 8 as acceptor) | (S)-malate(2-) + Menaquinone 8 => Menaquinol 8 + Oxaloacetate | cytosol | - | 300267.13.peg.1000 | -
MDH: Malate Dehydrogenase | (S)-malate(2-) + NAD+ <=> H+ + NADH + Oxaloacetate | cytosol | 1.1.1.299, 1.1.1.37 | 300267.13.peg.4070 or 300267.13.peg.921 | -
OAACLi: ITP oxaloacetate carboxy lyase adding ITP phosphoenolpyruvate forming, irreversible | ITP(3-) + Oxaloacetate => CO2 + IDP(3-) + Phosphoenolpyruvate | cytosol | - | g.231.peg.4926 | -
OAASr: Oxaloacetate synthase, reversible | Citrate + CoA + H+ <=> Acetyl-CoA + H2O + Oxaloacetate | cytosol | - | 300267.13.peg.769 | -
PPCK: phosphoenolpyruvate carboxykinase | ATP + Oxaloacetate => ADP + CO2 + Phosphoenolpyruvate | cytosol | 4.1.1.49 | 300267.13.peg.4358 | -
SUCDimq: succinate dehydrogenase (irreversible) (menaquinone8) | Menaquinone 8 + Succinate => Fumarate + Menaquinol 8 | cytosol | - | (300267.13.peg.5191 and 300267.13.peg.5192 and 300267.13.peg.5193 and 300267.13.peg.5194) or (300267.13.peg.770 and 300267.13.peg.771 and 300267.13.peg.772 and 300267.13.peg.773) | -
FRD3: fumarate reductase | 2-Demethylmenaquinol 8 + Fumarate => 2-Demethylmenaquinone 8 + Succinate | cytosol | 1.3.99.1 | (300267.13.peg.5191 and 300267.13.peg.5192 and 300267.13.peg.5193 and 300267.13.peg.5194) or (300267.13.peg.770 and 300267.13.peg.771 and 300267.13.peg.772 and 300267.13.peg.773) | -
SUCDi: succinate dehydrogenase (irreversible) | Ubiquinone-8 + Succinate => Fumarate + Ubiquinol-8 | cytosol | - | (300267.13.peg.5191 and 300267.13.peg.5192 and 300267.13.peg.5193 and 300267.13.peg.5194) or (300267.13.peg.770 and 300267.13.peg.771 and 300267.13.peg.772 and 300267.13.peg.773) | -
FRD7: fumarate reductase | Fumarate + Ubiquinol-8 => Ubiquinone-8 + Succinate | cytosol | - | - | -
SUCOAS: succinyl-CoA synthetase (ADP-forming) | ATP + CoA + Succinate <=> ADP + phosphate + Succinyl-CoA | cytosol | 6.2.1.5 | 300267.13.peg.777 or 300267.13.peg.778 | -
r0556ci: succinyl-CoA:enzyme N6-(dihydrolipoyl)lysine S-succinyltransferase, irreversible | dihydrolipoamide + Succinyl-CoA => S-Succinyldihydrolipoamide + CoA | cytosol | - | g.231.peg.5063 | -
FUM: Fumarase | Fumarate + H2O <=> (S)-malate(2-) | cytosol | 4.2.1.2 | 300267.13.peg.2200 or 300267.13.peg.2201 or 300267.13.peg.4985 | -
MALFADOi: (S)-Malate:FAD oxidoreductase, irreversible | FAD + (S)-malate(2-) => FADH2 + Oxaloacetate | cytosol | - | g.231.peg.338 | -
MDH2: Malate dehydrogenase (ubiquinone 8 as acceptor) | (S)-malate(2-) + Ubiquinone-8 => Oxaloacetate + Ubiquinol-8 | cytosol | - | 300267.13.peg.1000 | -
ME1: malic enzyme (NAD) | (S)-malate(2-) + NAD+ => CO2 + NADH + pyruvate | cytosol | 1.1.1.38, 1.1.1.39 | g.231.peg.1374 or g.231.peg.1603 | -
ACONTa: aconitase (half-reaction A, Citrate hydro-lyase) | Citrate <=> cis-Aconitate + H2O | cytosol | 4.2.1.3 | g.231.peg.1314 or (g.231.peg.82 and g.231.peg.1314) | -
SUCD4: succinate dehyrdogenase | FADH2 + Ubiquinone-8 <=> FAD + Ubiquinol-8 | cytosol | - | ((g.231.peg.5698 or g.231.peg.4115) and (g.231.peg.5325 or g.231.peg.4201)) or g.231.peg.5103 or g.231.peg.5679 | -